Beta-alanine metabolism in Bacillus cereus AH1271
Subsystem of AGORA2 Bacillus cereus AH1271, a genome-scale metabolic model of Bacillus cereus AH1271, version 2.01. It holds 9 reactions and 26 genes.

1. 3-Hydroxyisobutyryl-Coenzyme A Hydrolase (3HPCOAHYD), EC 3.1.2.4
   3-hydroxypropanoyl-CoA(4-) + H2O -> 3-hydroxypropionate + CoA + H+  (cytosol)
   Genes: WP_000134918.1 or BCERE0028_RS10885

2. Aminobutyraldehyde Dehydrogenase (ABUTD), EC 1.2.1.-, 1.2.1.19, 1.2.1.3
   4-Aminobutanal + H2O + NAD+ -> 4-Aminobutanoate + 2 H+ + NADH  (cytosol)
   Genes: (BCERE0028_RS05935 or WP_000116790.1 or WP_000716434.1 or BCERE0028_RS16190) or (WP_000414853.1 or BCERE0028_RS18095 or WP_000570355.1 or BCERE0028_RS11100)

3. 4-Aminobutyraldehyde:nad[c]+ oxidoreductase (ABUTR), EC 1.2.1.3
   4-Aminobutanal + H2O + NADP+ <-> 4-Aminobutanoate + 2 H+ + NADPH  (cytosol)
   Genes: BCERE0028_RS16190 or BCERE0028_RS05935 or WP_000116790.1 or WP_000716434.1

4. Aspartate 1-Decarboxylase (ASP1DC), EC 4.1.1.11, 4.1.1.15
   L-aspartate + H+ -> beta-alanine + CO2  (cytosol)
   Genes: 526992.3.5015.peg

5. B-alanine-pyruvate aminotransferase (APATr), EC 2.6.1.18
   beta-alanine + Pyruvate <-> L-alanine + 3-oxopropanoate  (cytosol)
   Genes: WP_000648391.1 or WP_000312910.1

6. N-(D-1-carboxyethyl)-beta-alanine:NAD+ oxidoreductase(beta-alanine-forming) (CEBALAOR)
   beta-Alanopine + H2O + NAD+ <-> beta-alanine + H+ + NADH + Pyruvate  (cytosol)
   Genes: BCERE0028_RS02945 or BCERE0028_RS10150 or WP_000637217.1

7. N-Acetyl-beta-alanine amidohydrolase (NABALAAH)
   H2O + N-Acetyl-beta-alanine <-> Acetate + beta-alanine  (cytosol)
   Genes: BCERE0028_RS18760 or BCERE0028_RS08365 or BCERE0028_RS09175 or WP_001110426.1 or WP_033656392.1 or WP_000021534.1

8. beta-Alanyl-CoA cmmonia-lyase (BACOAAL)
   beta-Alanyl-CoA <-> H+ + Ammonium + acryloyl-CoA(4-)  (cytosol)
   Genes: WP_000041257.1 or WP_000813980.1 or BCERE0028_RS21285 or BCERE0028_RS16080

9. Beta-Aminopropion Aldehyde:NAD+ Oxidoreductase (BAMPPALDOX)
   beta-Aminopropion aldehyde + H2O + NAD+ -> beta-alanine + 2 H+ + NADH  (cytosol)
   Genes: WP_000716434.1 or WP_000116790.1 or BCERE0028_RS05935 or BCERE0028_RS16190